Organism: Homo sapiens
Category: Metabolic

Reactions and transport
1. NADH + Dihydroxyacetone phosphate + Hydrogen Ion => NAD + Glycerol 3-phosphate; catalyst: Glycerol-3-phosphate dehydrogenase [NAD(+)], cytoplasmic (GPD1)
2. Isoeicosanoyl-CoA + Glycerol 3-phosphate => Coenzyme A + LPA(i-20:0/0:0); catalyst: Glycerol-3-phosphate acyltransferase 1, mitochondrial (GPAM)
3. LPA(i-20:0/0:0) + Isoheptadecanoyl-CoA => Coenzyme A + PA(i-20:0/i-17:0); catalyst: 1-acyl-sn-glycerol-3-phosphate acyltransferase alpha (AGPAT1)
4. Water + PA(i-20:0/i-17:0) => DG(i-20:0/i-17:0/0:0) + Phosphate; catalyst: Phosphatidate phosphatase LPIN1 (LPIN1)
5. Anteisopentadecanoyl-CoA + DG(i-20:0/i-17:0/0:0) => Coenzyme A + TG(i-20:0/i-17:0/a-15:0); catalyst: Diacylglycerol O-acyltransferase 1 (DGAT1)

Linked pathways
Glycolysis via Dihydroxyacetone phosphate

Proteins
Glycerol-3-phosphate acyltransferase 1, mitochondrial (GPAM, Q9HCL2); Glycerol-3-phosphate dehydrogenase [NAD(+)], cytoplasmic (GPD1, P21695); 1-acyl-sn-glycerol-3-phosphate acyltransferase alpha (AGPAT1, Q99943); Diacylglycerol O-acyltransferase 1 (DGAT1, O75907); Phosphatidate phosphatase LPIN1 (LPIN1, Q14693)

Metabolites
Anteisopentadecanoyl-CoA; Coenzyme A; DG(i-20:0/i-17:0/0:0); Dihydroxyacetone phosphate; Glycerol 3-phosphate; Hydrogen Ion; Isoeicosanoyl-CoA; Isoheptadecanoyl-CoA; LPA(i-20:0/0:0); NAD; NADH; PA(i-20:0/i-17:0); Phosphate; TG(i-20:0/i-17:0/a-15:0); Water

Summary
A triglyceride (TG, triacylglycerol, TAG, or triacylglyceride) is an ester derived from glycerol and three fatty acids. Triglycerides are the main constituents of body fat in humans and other animals, as well as vegetable fat. They are also present in the blood to enable the bidirectional transference of adipose fat and blood glucose from the liver, and are a major component of human skin oils. (Wikipedia) De novo biosynthesis of triglycerides is also known as the phosphatidic acid pathway, and it is mainly associated with the liver and adipose tissue. All membrane-localized enzymes are coloured dark green in the image. First, dihydroxyacetone phosphate (or glycerone phosphate) from glycolysis is used by the cytosolic enzyme glycerol-3-phosphate dehydrogenase [NAD(+)] to synthesize sn-glycerol 3-phosphate. Second, the mitochondrial outer membrane enzyme glycerol-3-phosphate acyltransferase esterifies an acyl-group to the sn-1 position of sn-glycerol 3-phosphate to form 1-acyl-sn-glycerol 3-phosphate (lysophosphatidic acid or LPA). The next three steps are localized to the endoplasmic reticulum membrane. The enzyme 1-acyl-sn-glycerol-3-phosphate acyltransferase converts LPA into phosphatidic acid (1,2-diacyl-sn-glycerol 3-phosphate) by esterifying an acyl-group to the sn-2 position of the glycerol backbone. Next, magnesium-dependent phosphatidate phosphatase catalyzes the conversion of phosphatidic acid into diacylglycerol. Last, the enzyme diacylglycerol O-acyltransferase synthesizes triacylglycerol from diacylglycerol and a fatty acyl-CoA.

References
PMID 18238778, PMID 21873652, PMID 16214399, PMID 8944226, PMID 24549054, PMID 7772607, PMID 14702039, PMID 17974005

Pathway: De Novo Triacylglycerol Biosynthesis TG(i-20:0/i-17:0/a-15:0) (SMP0040518, PW041422)